One subsystem of Model Exported from COBRA Toolbox (emilpaulitz/PCM), a genome-scale metabolic model of an organism or community that the file does not name: 6 reactions and 3 genes.

1. geranylgeranyl-diphosphate:homogentisate geranylgeranyltransferase, EC 2.5.1.116
   Geranylgeranyl_diphosphate + Homogentisate -> CO2, carbon dioxide + Diphosphate, Pyrophosphate + 6-Geranylgeranyl-2-methylbenzene-1,4-diol  (chloroplast)
   Rhea 38003, 38004; KEGG R10708; MetaNetX MNXR114027
   Note: Imported from aragem model, gpr from Uniprot

2. S-adenosyl-L-methionine:6-geranylgeranyl-2-methylbenzene-1,4-diol C3-methyltransferase, EC 2.1.1.295
   S-Adenosylmethionine + 6-Geranylgeranyl-2-methylbenzene-1,4-diol <-> Adenosylhomocysteine + H+, proton + 6-Geranylgeranyl-2,3-dimethylbenzene-1,4-diol  (chloroplast)
   Genes: At3g63410
   Rhea 38007, 38008; KEGG R10710; MetaNetX MNXR114029

3. S-adenosyl-L-methionine:gamma-tocotrienol 5-O-methyltransferase, EC 2.1.1.95
   S-Adenosylmethionine + gamma-Tocotrienol <-> Adenosylhomocysteine + H+, proton + alpha-Tocotrienol  (chloroplast)
   Genes: At1g64970
   Rhea 38095, 38096; KEGG R10491; MetaNetX MNXR113827

4. S-adenosyl-L-methionine:delta-tocotrienol 5-O-methyltransferase, EC 2.1.1.95
   S-Adenosylmethionine + delta-Tocotrienol <-> Adenosylhomocysteine + H+, proton + beta-Tocotrienol  (chloroplast)
   Genes: At1g64970
   Rhea 38091, 38092; KEGG R10492; MetaNetX MNXR113828

5. gamma-tocotrienol lyase (decyclizing), EC 5.5.1.24
   gamma-Tocotrienol <-> 6-Geranylgeranyl-2,3-dimethylbenzene-1,4-diol  (chloroplast)
   Genes: At4g32770
   Rhea 38023, 38024; KEGG R10624; MetaNetX MNXR113948

6. delta-tocotrienol lyase (decyclizing), EC 5.5.1.24
   delta-Tocotrienol <-> 6-Geranylgeranyl-2-methylbenzene-1,4-diol  (chloroplast)
   Genes: At4g32770
   Rhea 38015, 38016; KEGG R10623; MetaNetX MNXR113947

Subsystem: MetaCyc:vitamin E biosynthesis (tocotrienols)